One subsystem of gapseq_com (YunliEricHsieh/IMIC), a genome-scale metabolic model of an organism or community that the file does not name: 46 reactions and 47 genes.
The model file names no subsystems; reactions are grouped by the subsystem or pathway that their identifiers have in BiGG, VMH, KEGG or MetaCyc, so a group may be only a fragment of its pathway.

1. NAD+ phosphohydrolase
   NAD-c0 + H2O-c0 => 2 H+-c0 + Nicotinamide ribonucleotide-c0 + AMP-c0  (c 8)
   Genes: HLX50_18555 or HLX50_19750

2. ATP:dTMP phosphotransferase
   H+-c0 + dTMP-c0 + ATP-c0 => dTDP-c0 + ADP-c0  (c 8)
   Genes: HLX50_10965

3. ATP:dTDP phosphotransferase
   dTDP-c0 + ATP-c0 => TTP-c0 + ADP-c0  (c 8)
   Genes: HLX50_10965

4. ATP:dTDP phosphotransferase
   TTP-c0 + ADP-c0 => dTDP-c0 + ATP-c0  (c 8)
   Genes: HLX50_20955 and HLX50_20960

5. ATP:dTMP phosphotransferase
   dTDP-c0 + ADP-c0 => H+-c0 + dTMP-c0 + ATP-c0  (c 8)
   Genes: HLX50_20955 and HLX50_20960

6. ATP:dUMP phosphotransferase
   H+-c0 + dUMP-c0 + ATP-c0 => ADP-c0 + dUDP-c0  (c 8)

7. ATP:2'-deoxy-5-hydroxymethylcytidine-5'-diphosphate phosphotransferase
   ADP-c0 + 2'-Deoxy-5-hydroxymethylcytidine-5'-triphosphate-c0 => ATP-c0 + 2'-Deoxy-5-hydroxymethylcytidine-5'-diphosphate-c0  (c 8)
   Genes: HLX50_22180

8. ATP:2'-deoxy-5-hydroxymethylcytidine-5'-diphosphate phosphotransferase
   ATP-c0 + 2'-Deoxy-5-hydroxymethylcytidine-5'-diphosphate-c0 => ADP-c0 + 2'-Deoxy-5-hydroxymethylcytidine-5'-triphosphate-c0  (c 8)
   Genes: HLX50_09795

9. ATP:UDP phosphotransferase
   UTP-c0 + ADP-c0 => UDP-c0 + ATP-c0  (c 8)
   Genes: HLX50_20955 and HLX50_20960

10. ATP:UDP phosphotransferase
   UDP-c0 + ATP-c0 => UTP-c0 + ADP-c0  (c 8)

11. Uridine triphosphate pyrophosphohydrolase
   UTP-c0 + H2O-c0 => 2 H+-c0 + PPi-c0 + UMP-c0  (c 8)
   Genes: HLX50_06030

12. TMDSf
   H+-c0 + Tetrahydrofolate-c0 + FMN-c0 + dTMP-c0 => 5-10-Methylenetetrahydrofolate-c0 + FMNH2-c0 + dUMP-c0  (c 8)
   Genes: HLX50_07855

13. 5,10-Methylenetetrahydrofolate:dUMP C-methyltransferase
   5-10-Methylenetetrahydrofolate-c0 + dUMP-c0 => dTMP-c0 + Dihydrofolate-c0  (c 8)
   Genes: HLX50_22350

14. TMDSf
   5-10-Methylenetetrahydrofolate-c0 + FMNH2-c0 + dUMP-c0 => H+-c0 + Tetrahydrofolate-c0 + FMN-c0 + dTMP-c0  (c 8)
   Genes: HLX50_05355 or HLX50_09775 or HLX50_10420 or HLX50_18945 or HLX50_19225

15. ATP:GDP phosphotransferase
   GTP-c0 + ADP-c0 => GDP-c0 + ATP-c0  (c 8)
   Genes: HLX50_06415

16. ATP:GDP phosphotransferase
   GDP-c0 + ATP-c0 => GTP-c0 + ADP-c0  (c 8)
   Genes: HLX50_19455 or HLX50_22075

17. GTP diphosphohydrolase (diphosphate-forming)
   GTP-c0 + H2O-c0 => 2 H+-c0 + PPi-c0 + GMP-c0  (c 8)
   Genes: HLX50_02895

18. ATP:nucleoside-diphosphate phosphotransferase
   ADP-c0 + NTP-c0 => ATP-c0 + NDP-c0  (c 8)
   Genes: HLX50_21900

19. ATP:nucleoside-diphosphate phosphotransferase
   ATP-c0 + NDP-c0 => ADP-c0 + NTP-c0  (c 8)
   Genes: HLX50_22350

20. ATP:CDP phosphotransferase
   CTP-c0 + ADP-c0 => CDP-c0 + ATP-c0  (c 8)
   Genes: HLX50_07795

21. ATP:CDP phosphotransferase
   CDP-c0 + ATP-c0 => CTP-c0 + ADP-c0  (c 8)
   Genes: HLX50_11865

22. ATP:IDP phosphotransferase
   ITP-c0 + ADP-c0 => IDP-c0 + ATP-c0  (c 8)
   Genes: HLX50_22930

23. ATP:IDP phosphotransferase
   IDP-c0 + ATP-c0 => ITP-c0 + ADP-c0  (c 8)
   Genes: HLX50_10235

24. Inosine 5'-triphosphate pyrophosphohydrolase
   ITP-c0 + H2O-c0 => 2 H+-c0 + PPi-c0 + IMP-c0  (c 8)
   Genes: HLX50_10235

25. ATP:dADP phosphotransferase
   dATP-c0 + ADP-c0 => ATP-c0 + dADP-c0  (c 8)
   Genes: HLX50_20060

26. ATP:dADP phosphotransferase
   ATP-c0 + dADP-c0 => dATP-c0 + ADP-c0  (c 8)
   Genes: HLX50_09280

27. ATP:dGDP phosphotransferase
   dGTP-c0 + ADP-c0 => ATP-c0 + dGDP-c0  (c 8)
   Genes: HLX50_07895 or HLX50_19220 or HLX50_21180

28. ATP:dGDP phosphotransferase
   ATP-c0 + dGDP-c0 => dGTP-c0 + ADP-c0  (c 8)
   Genes: HLX50_22065

29. 2'-Deoxyguanosine 5'-triphosphate diphosphohydrolase
   dGTP-c0 + H2O-c0 => 2 H+-c0 + PPi-c0 + dGMP-c0  (c 8)
   Genes: HLX50_10805

30. ATP:dUMP phosphotransferase
   ADP-c0 + dUDP-c0 => H+-c0 + dUMP-c0 + ATP-c0  (c 8)
   Genes: HLX50_20955 and HLX50_20960

31. ATP:dCDP phosphotransferase
   ATP-c0 + dCDP-c0 => dCTP-c0 + ADP-c0  (c 8)
   Genes: HLX50_02140

32. ATP:dCDP phosphotransferase
   dCTP-c0 + ADP-c0 => ATP-c0 + dCDP-c0  (c 8)
   Genes: HLX50_02750

33. ATP:dUDP phosphotransferase
   ATP-c0 + dUDP-c0 => ADP-c0 + dUTP-c0  (c 8)

34. ATP:dUDP phosphotransferase
   ADP-c0 + dUTP-c0 => ATP-c0 + dUDP-c0  (c 8)
   Genes: HLX50_20970

35. ATP:dIDP phosphotransferase
   dIDP-c0 + ATP-c0 => ADP-c0 + dITP-c0  (c 8)
   Genes: HLX50_12235

36. ATP:dIDP phosphotransferase
   ADP-c0 + dITP-c0 => dIDP-c0 + ATP-c0  (c 8)
   Genes: HLX50_10780

37. 2'-Deoxyinosine-5'-triphosphate pyrophosphohydrolase
   dITP-c0 + H2O-c0 => 2 H+-c0 + PPi-c0 + dIMP-c0  (c 8)
   Genes: HLX50_04175 and HLX50_04180

38. dUTP nucleotidohydrolase
   dUTP-c0 + H2O-c0 => 2 H+-c0 + PPi-c0 + dUMP-c0  (c 8)

39. FAD nucleotidohydrolase
   FAD-c0 + H2O-c0 => 2 H+-c0 + FMN-c0 + AMP-c0  (c 8)
   Genes: HLX50_12165

40. UDP-glucose glucophosphohydrolase
   UDP-glucose-c0 + H2O-c0 => 2 H+-c0 + UMP-c0 + Glucose-1-phosphate-c0  (c 8)
   Genes: HLX50_12855 or HLX50_23230

41. 3'-phosphoadenylyl-sulfate sulfohydrolase
   3-phosphoadenylylsulfate-c0 + H2O-c0 => 2 H+-c0 + Adenosine 3-5-bisphosphate-c0 + Sulfate-c0  (c 8)
   Genes: HLX50_12185 or HLX50_20740

42. XTP pyrophosphohydrolase
   XTP-c0 + H2O-c0 => 2 H+-c0 + PPi-c0 + XMP-c0  (c 8)
   Genes: HLX50_05355 or HLX50_09775 or HLX50_10420 or HLX50_18945 or HLX50_19225

43. Deamino-NAD+ nucleotidohydrolase
   Deamido-NAD-c0 + H2O-c0 => 2 H+-c0 + Nicotinate ribonucleotide-c0 + AMP-c0  (c 8)
   Genes: HLX50_05380

44. Dephospho-CoA nucleotidohydrolase
   Dephospho-CoA-c0 + H2O-c0 => 2 H+-c0 + Phosphopantetheine-c0 + AMP-c0  (c 8)
   Genes: HLX50_22190

45. dinucleotide nucleotidohydrolase
   H2O-c0 + Dinucleotide-c0 => 2 Mononucleotide-c0  (c 8)
   Genes: HLX50_20540

46. inosine triphosphate pyrophosphatase
   6-Thioinosine-5'-triphosphate-c0 + H2O-c0 => H+-c0 + PPi-c0 + 6-Thioinosine 5'-monophosphate-c0  (c 8)
   Genes: HLX50_12750

Subsystem: pyrimidine deoxyribonucleotides de novo biosynthesis II